Pathway: Biosynthesis of cofactors - Branchiostoma floridae (Florida lancelet)
KEGG pathway bfo01240
Organism: Branchiostoma floridae (Florida lancelet) (Eukaryotes > Animals > other Chordates > Cephalochordates)
The steps and any description are KEGG's general ones. This genome's genes are matched to them by orthology.
Class: Pathway map

## NAD biosynthesis, tryptophan => quinolinate => NAD (module M00912, complete in this genome)
1) L-Tryptophan => L-Formylkynurenine. L-Tryptophan + Oxygen <=> L-Formylkynurenine (R00678, EC 1.13.11.11, 1.13.11.52). Catalysed by tryptophan 2,3-dioxygenase: 118419507, 118423797; indoleamine 2,3-dioxygenase: 118431881.
2) L-Formylkynurenine => L-Kynurenine. L-Formylkynurenine + H2O <=> Formate + L-Kynurenine (R01959, EC 3.5.1.9). Catalysed by arylformamidase: 118420512.
3) L-Kynurenine => 3-Hydroxy-L-kynurenine. L-Kynurenine + Oxygen + NADPH + H+ <=> 3-Hydroxy-L-kynurenine + NADP+ + H2O (R01960, EC 1.14.13.9). Catalysed by kynurenine 3-monooxygenase: 118422288.
4) 3-Hydroxy-L-kynurenine => 3-Hydroxyanthranilate. 3-Hydroxy-L-kynurenine + H2O <=> 3-Hydroxyanthranilate + L-Alanine (R02668, EC 3.7.1.3). Catalysed by kynureninase: 118418061.
5) 3-Hydroxyanthranilate => 2-Amino-3-carboxymuconate semialdehyde. 3-Hydroxyanthranilate + Oxygen <=> 2-Amino-3-carboxymuconate semialdehyde (R02665, EC 1.13.11.6). Catalysed by 3-hydroxyanthranilate 3,4-dioxygenase: 118422082.
6) 2-Amino-3-carboxymuconate semialdehyde => Quinolinate. Quinolinate + H2O <=> 2-Amino-3-carboxymuconate semialdehyde (R04293). Non-enzymatic.
7) Quinolinate => Nicotinate D-ribonucleotide. Nicotinate D-ribonucleotide + Diphosphate + CO2 <=> Quinolinate + 5-Phospho-alpha-D-ribose 1-diphosphate (R03348, EC 2.4.2.19). Catalysed by nicotinate-nucleotide pyrophosphorylase (carboxylating): 118425899.
8) Nicotinate D-ribonucleotide => Deamino-NAD+. ATP + Nicotinate D-ribonucleotide <=> Diphosphate + Deamino-NAD+ (R03005, EC 2.7.7.1, 2.7.7.18). Catalysed by nicotinamide mononucleotide adenylyltransferase: 118406795, 118406834, 118414162.
9) Deamino-NAD+ => NAD+. ATP + Deamino-NAD+ + L-Glutamine + H2O <=> AMP + Diphosphate + NAD+ + L-Glutamate (R00257, EC 6.3.5.1). Catalysed by NAD+ synthase (glutamine-hydrolysing): 118406740.

## Ubiquinone biosynthesis, eukaryotes, 4-hydroxybenzoate + polyprenyl-PP => ubiquinone (module M00128, complete in this genome)
1) 4-Hydroxybenzoate + all-trans-Polyprenyl diphosphate => 4-Hydroxy-3-polyprenylbenzoate. all-trans-Polyprenyl diphosphate + 4-Hydroxybenzoate <=> 4-Hydroxy-3-polyprenylbenzoate + Diphosphate (R05000, EC 2.5.1.39). Catalysed by 4-hydroxybenzoate polyprenyltransferase: 118420364.
2) 4-Hydroxy-3-polyprenylbenzoate => 3,4-Dihydroxy-5-polyprenylbenzoate. 4-Hydroxy-3-polyprenylbenzoate + 2 Reduced [2Fe-2S] ferredoxin + Oxygen + 2 H+ <=> 3,4-Dihydroxy-5-polyprenylbenzoate + 2 Oxidized [2Fe-2S] ferredoxin + H2O (R08770, EC 1.14.15.45). Catalysed by 4-hydroxy-3-polyprenylbenzoate 5-hydroxylase / 2-methoxy-6-polyprenylphenol 4-hydroxylase: 118410281.
3) 3,4-Dihydroxy-5-polyprenylbenzoate => 3-Methoxy-4-hydroxy-5-polyprenylbenzoate. 3,4-Dihydroxy-5-polyprenylbenzoate + S-Adenosyl-L-methionine <=> 3-Methoxy-4-hydroxy-5-polyprenylbenzoate + S-Adenosyl-L-homocysteine (R08771, EC 2.1.1.114). Catalysed by polyprenyldihydroxybenzoate methyltransferase / 3-demethylubiquinol 3-O-methyltransferase: 118423612.
4) 3-Methoxy-4-hydroxy-5-polyprenylbenzoate => 2-Polyprenyl-6-methoxyphenol. 3-Methoxy-4-hydroxy-5-polyprenylbenzoate <=> 2-Polyprenyl-6-methoxyphenol + CO2 (R08772, EC 4.1.1.130). Catalysed by 4-hydroxy-3-methoxy-5-polyprenylbenzoate decarboxylase: 118421384.
5) 2-Polyprenyl-6-methoxyphenol => 2-Methoxy-6-all-trans-polyprenyl-1,4-benzoquinol. 2-Polyprenyl-6-methoxyphenol + 2 Reduced [2Fe-2S] ferredoxin + Oxygen + 2 H+ <=> 2-Methoxy-6-all-trans-polyprenyl-1,4-benzoquinol + 2 Oxidized [2Fe-2S] ferredoxin + H2O (R13426, EC 1.14.15.46). Catalysed by 4-hydroxy-3-polyprenylbenzoate 5-hydroxylase / 2-methoxy-6-polyprenylphenol 4-hydroxylase: 118410281.
6) 2-Methoxy-6-all-trans-polyprenyl-1,4-benzoquinol => 5-Methoxy-2-methyl-3-(all-trans-polyprenyl)benzene-1,4-diol. S-Adenosyl-L-methionine + 2-Methoxy-6-all-trans-polyprenyl-1,4-benzoquinol <=> S-Adenosyl-L-homocysteine + 5-Methoxy-2-methyl-3-(all-trans-polyprenyl)benzene-1,4-diol (R09737, EC 2.1.1.201). Catalysed by 2-methoxy-6-polyprenyl-1,4-benzoquinol methylase: 118425774.
7) 5-Methoxy-2-methyl-3-(all-trans-polyprenyl)benzene-1,4-diol => 2-Polyprenyl-3-methyl-6-methoxy-1,4-benzoquinone. Reaction R13456. No gene is listed for this step.
8) 2-Polyprenyl-3-methyl-6-methoxy-1,4-benzoquinone => 2-Polyprenyl-3-methyl-5-hydroxy-6-methoxy-1,4-benzoquinone. 2-Polyprenyl-3-methyl-6-methoxy-1,4-benzoquinone + NADH + Oxygen <=> 2-Polyprenyl-3-methyl-5-hydroxy-6-methoxy-1,4-benzoquinone + NAD+ + H2O (R13408, EC 1.14.13.253). Catalysed by 3-demethoxyubiquinone 3-hydroxylase (NADH): 118425775.
9) 2-Polyprenyl-3-methyl-5-hydroxy-6-methoxy-1,4-benzoquinone => Ubiquinone. 2-Polyprenyl-3-methyl-5-hydroxy-6-methoxy-1,4-benzoquinone + S-Adenosyl-L-methionine <=> Ubiquinone + S-Adenosyl-L-homocysteine (R08781, EC 2.1.1.64). Catalysed by polyprenyldihydroxybenzoate methyltransferase / 3-demethylubiquinol 3-O-methyltransferase: 118423612.

## Ascorbate biosynthesis, animals, glucose-1P => ascorbate (module M00129, complete in this genome)
1) D-Glucose 1-phosphate => UDP-glucose. UTP + D-Glucose 1-phosphate <=> Diphosphate + UDP-glucose (R00289, EC 2.7.7.9). Catalysed by UTP--glucose-1-phosphate uridylyltransferase: 118412478.
2) UDP-glucose => UDP-glucuronate. UDP-glucose + H2O + 2 NAD+ <=> UDP-glucuronate + 2 NADH + 2 H+ (R00286, EC 1.1.1.22). Catalysed by UDPglucose 6-dehydrogenase: 118424044.
3) UDP-glucuronate => beta-D-Glucuronoside. UDP-glucuronate + ROH <=> UDP + beta-D-Glucuronoside (R01383, EC 2.4.1.17). Catalysed by glucuronosyltransferase: 118403323, 118403335, 118407279, 118407733, 118408369, 118409707, 118410440, 118416053, 118416054, 118416148, 118416232, 118416773, 118418964, 118419397, 118419494, 118419792, 118419793, 118419794, 118419885, 118420456, 118421124, 118421129, 118421288, 118421289, 118421405, 118421438, 118421439, 118426948, 118426949, 118426986, 118427076, 118427077, 118427194, 118427260, 118427261, 118427262, 118427264, 118427560, 118427618, 118430132, 118431534, 118431711, 118432177, 118432317.
4) beta-D-Glucuronoside => D-Glucuronate. H2O + beta-D-Glucuronoside <=> D-Glucuronate + Alcohol (R01478, EC 3.2.1.31). Catalysed by beta-glucuronidase: 118426722.
5) D-Glucuronate => L-Gulonate. L-Gulonate + NADP+ <=> D-Glucuronate + NADPH + H+ (R01481, EC 1.1.1.2). Catalysed by alcohol dehydrogenase (NADP+): 118403574, 118404184, 118406557, 118406558, 118407231, 118407376, 118407384, 118407390, 118407402, 118408019.
6) L-Gulonate => L-Gulono-1,4-lactone. L-Gulono-1,4-lactone + H2O <=> L-Gulonate (R02933, EC 3.1.1.17). Catalysed by gluconolactonase: 118407281, 118415670, 118419006, 118419008, 118419417.
7) L-Gulono-1,4-lactone => Ascorbate. L-Gulono-1,4-lactone + Oxygen <=> L-xylo-Hexulonolactone + Hydrogen peroxide (R03184, EC 1.1.3.8). Catalysed by L-gulonolactone oxidase: 118408636, 118410004, 118412674. Then: Ascorbate <=> L-xylo-Hexulonolactone (R00647). Non-enzymatic. Alternatively: L-Gulono-1,4-lactone + Oxygen <=> Ascorbate + Hydrogen peroxide (R10053, EC 1.1.3.8). Catalysed by L-gulonolactone oxidase: 118408636, 118410004, 118412674.

## Adenine ribonucleotide biosynthesis, IMP => ADP,ATP (module M00049, complete in this genome)
1) IMP => N6-(1,2-Dicarboxyethyl)-AMP. GTP + IMP + L-Aspartate <=> GDP + Orthophosphate + N6-(1,2-Dicarboxyethyl)-AMP (R01135, EC 6.3.4.4). Catalysed by adenylosuccinate synthase: 118411471.
2) N6-(1,2-Dicarboxyethyl)-AMP => AMP. N6-(1,2-Dicarboxyethyl)-AMP <=> Fumarate + AMP (R01083, EC 4.3.2.2). Catalysed by adenylosuccinate lyase: 118429087.
3) AMP => ADP. ATP + AMP <=> 2 ADP (R00127, EC 2.7.4.3). Catalysed by adenylate kinase: 118404598, 118418919, 118420470; adenylate kinase: 118410217; adenylate/nucleoside-diphosphate kinase: 118422377. Alternatively: Nucleoside triphosphate + AMP <=> NDP + ADP (R00333, EC 2.7.4.10). Catalysed by nucleoside-triphosphate--adenylate kinase: 118431882.
4) ADP => ATP. ATP + NDP <=> ADP + Nucleoside triphosphate (R00331, EC 2.7.4.6). Catalysed by nucleoside-diphosphate kinase: 118407475, 118418782, 118427446; adenylate/nucleoside-diphosphate kinase: 118422377.

## Pyrimidine ribonucleotide biosynthesis, UMP => UDP/UTP,CDP/CTP (module M00052, complete in this genome)
1) UMP <=> UDP. ATP + UMP <=> ADP + UDP (R00158, EC 2.7.4.14). Catalysed by UMP-CMP kinase: 118431791; UMP-CMP kinase 2, mitochondrial: 118418881.
2) UDP <=> UTP. ATP + UDP <=> ADP + UTP (R00156, EC 2.7.4.6). Catalysed by nucleoside-diphosphate kinase: 118407475, 118418782, 118427446; adenylate/nucleoside-diphosphate kinase: 118422377.
3) UTP => CTP. ATP + UTP + Ammonia <=> ADP + Orthophosphate + CTP (R00571, EC 6.3.4.2). Catalysed by CTP synthase: 118422479. Alternatively: ATP + UTP + L-Glutamine + H2O <=> ADP + Orthophosphate + CTP + L-Glutamate (R00573, EC 6.3.4.2). Catalysed by CTP synthase: 118422479.
4) CTP <=> CDP. ATP + CDP <=> ADP + CTP (R00570, EC 2.7.4.6). Catalysed by nucleoside-diphosphate kinase: 118407475, 118418782, 118427446; adenylate/nucleoside-diphosphate kinase: 118422377.

## C1-unit interconversion, eukaryotes (module M00141, complete in this genome)
1) Tetrahydrofolate => 5,10-Methylenetetrahydrofolate. 5,10-Methylenetetrahydrofolate + Glycine + H2O <=> Tetrahydrofolate + L-Serine (R00945, EC 2.1.2.1). Catalysed by glycine hydroxymethyltransferase: 118403214, 118403235.
2) 5,10-Methylenetetrahydrofolate <=> 5,10-Methenyltetrahydrofolate. 5,10-Methylenetetrahydrofolate + NADP+ <=> 5,10-Methenyltetrahydrofolate + NADPH (R01220, EC 1.5.1.5). Catalysed by methylenetetrahydrofolate dehydrogenase (NADP+) / methenyltetrahydrofolate cyclohydrolase / formyltetrahydrofolate synthetase: 118416985. Alternatively: 5,10-Methylenetetrahydrofolate + NAD+ <=> 5,10-Methenyltetrahydrofolate + NADH (R01218, EC 1.5.1.15). Catalysed by methylenetetrahydrofolate dehydrogenase(NAD+) / 5,10-methenyltetrahydrofolate cyclohydrolase: 118412686.
3) 5,10-Methenyltetrahydrofolate <=> 10-Formyltetrahydrofolate. 5,10-Methenyltetrahydrofolate + H2O <=> 10-Formyltetrahydrofolate + H+ (R01655, EC 3.5.4.9). Catalysed by methylenetetrahydrofolate dehydrogenase (NADP+) / methenyltetrahydrofolate cyclohydrolase / formyltetrahydrofolate synthetase: 118416985; methylenetetrahydrofolate dehydrogenase(NAD+) / 5,10-methenyltetrahydrofolate cyclohydrolase: 118412686.
4) 10-Formyltetrahydrofolate => Tetrahydrofolate. Tetrahydrofolate + Formate + ATP <=> ADP + Orthophosphate + 10-Formyltetrahydrofolate (R00943, EC 6.3.4.3). Catalysed by methylenetetrahydrofolate dehydrogenase (NADP+) / methenyltetrahydrofolate cyclohydrolase / formyltetrahydrofolate synthetase: 118416985.

## Coenzyme A biosynthesis, pantothenate => CoA (module M00120, complete in this genome)
1) Pantothenate => D-4'-Phosphopantothenate. ATP + Pantothenate <=> ADP + D-4'-Phosphopantothenate (R03018, EC 2.7.1.33). Catalysed by type II pantothenate kinase: 118414442.
2) D-4'-Phosphopantothenate => (R)-4'-Phosphopantothenoyl-L-cysteine. ATP + D-4'-Phosphopantothenate + L-Cysteine <=> AMP + Diphosphate + (R)-4'-Phosphopantothenoyl-L-cysteine (R04230, EC 6.3.2.51). Catalysed by phosphopantothenate---cysteine ligase (ATP): 118432735.
3) (R)-4'-Phosphopantothenoyl-L-cysteine => Pantetheine 4'-phosphate. (R)-4'-Phosphopantothenoyl-L-cysteine <=> Pantetheine 4'-phosphate + CO2 (R03269, EC 4.1.1.36). Catalysed by phosphopantothenoylcysteine decarboxylase: 118424418.
4) Pantetheine 4'-phosphate => Dephospho-CoA. ATP + Pantetheine 4'-phosphate <=> Diphosphate + Dephospho-CoA (R03035, EC 2.7.7.3). Catalysed by phosphopantetheine adenylyltransferase / dephospho-CoA kinase: 118424050.
5) Dephospho-CoA => CoA. ATP + Dephospho-CoA <=> ADP + CoA (R00130, EC 2.7.1.24). Catalysed by dephospho-CoA kinase: 118424366; phosphopantetheine adenylyltransferase / dephospho-CoA kinase: 118424050.

## Molybdenum cofactor biosynthesis, GTP => molybdenum cofactor (module M00880, complete in this genome)
1) GTP => (8S)-3',8-Cyclo-7,8-dihydroguanosine 5'-triphosphate. GTP + S-Adenosyl-L-methionine + Reduced acceptor <=> (8S)-3',8-Cyclo-7,8-dihydroguanosine 5'-triphosphate + 5'-Deoxyadenosine + L-Methionine + Acceptor (R09394, EC 4.1.99.22). Catalysed by GTP 3',8-cyclase / cyclic pyranopterin monophosphate synthase: 118414057.
2) (8S)-3',8-Cyclo-7,8-dihydroguanosine 5'-triphosphate => Precursor Z. (8S)-3',8-Cyclo-7,8-dihydroguanosine 5'-triphosphate + H2O <=> Precursor Z + Diphosphate (R11372, EC 4.6.1.17). Catalysed by GTP 3',8-cyclase / cyclic pyranopterin monophosphate synthase: 118414057.
3) Precursor Z => Molybdopterin. Precursor Z + 2 Thiocarboxy-[sulfur-carrier protein] <=> Molybdopterin + 2 Sulfur-carrier protein (R09395, EC 2.8.1.12). Catalysed by molybdopterin synthase catalytic subunit: 118407776.
4) Molybdopterin => Adenylated molybdopterin. ATP + Molybdopterin <=> Diphosphate + Adenylated molybdopterin (R09726, EC 2.7.7.75). Catalysed by gephyrin: 118419568.
5) Adenylated molybdopterin => Molybdoenzyme molybdenum cofactor. Adenylated molybdopterin + Molybdate <=> Molybdoenzyme molybdenum cofactor + AMP + H2O (R09735, EC 2.10.1.1). Catalysed by gephyrin: 118419568.

## Lipoic acid biosynthesis, animals and bacteria, octanoyl-ACP => dihydrolipoyl-H => dihydrolipoyl-E2 (module M00883, complete in this genome)
1) Octanoyl-[acp] => [Glycine cleavage system H]-N6-octanoyl-L-lysine. Octanoyl-[acp] + Glycine cleavage system H <=> [Glycine cleavage system H]-N6-octanoyl-L-lysine + Acyl-carrier protein (R12428, EC 2.3.1.181). Catalysed by lipoyl(octanoyl) transferase 2: 118405675.
2) [Glycine cleavage system H]-N6-octanoyl-L-lysine => Dihydrolipoylprotein. [Glycine cleavage system H]-N6-octanoyl-L-lysine + [Fe-S] cluster scaffold protein carrying a [4Fe-4S]2+ cluster + 2 S-Adenosyl-L-methionine + 2 Reduced [2Fe-2S] ferredoxin + 8 H+ <=> Dihydrolipoylprotein + [Fe-S] cluster scaffold protein + 2 Hydrogen sulfide + 4 Fe2+ + 2 L-Methionine + 2 5'-Deoxyadenosine + 2 Oxidized [2Fe-2S] ferredoxin (R12424, EC 2.8.1.8). Catalysed by lipoyl synthase: 118419962.
3) Dihydrolipoylprotein => Enzyme N6-(dihydrolipoyl)lysine. Dihydrolipoylprotein + Lipoyl-carrier protein E2 <=> Glycine cleavage system H + Enzyme N6-(dihydrolipoyl)lysine (R12432, EC 2.3.1.204). Catalysed by lipoyltransferase 1: 118413260, 118413261.

## Glutathione biosynthesis, glutamate => glutathione (module M00118, complete in this genome)
1) L-Glutamate => gamma-L-Glutamyl-L-cysteine. ATP + L-Glutamate + L-Cysteine <=> ADP + Orthophosphate + gamma-L-Glutamyl-L-cysteine (R00894, EC 6.3.2.2). Catalysed by glutamate---cysteine ligase catalytic subunit: 118404708, 118405088; glutamate---cysteine ligase regulatory subunit: 118419718.
2) gamma-L-Glutamyl-L-cysteine => Glutathione. ATP + gamma-L-Glutamyl-L-cysteine + Glycine <=> ADP + Orthophosphate + Glutathione (R00497, EC 6.3.2.3). Catalysed by glutathione synthase: 118417157, 118418034, 118426445.

## Heme biosynthesis, plants and bacteria, glutamate => heme (module M00121, partly present)
1) L-Glutamate => L-Glutamyl-tRNA(Glu). tRNA(Glu) + L-Glutamate + ATP <=> L-Glutamyl-tRNA(Glu) + Diphosphate + AMP (R05578, EC 6.1.1.17). Catalysed by glutamyl-tRNA synthetase: 118427702.
2) L-Glutamyl-tRNA(Glu) => (S)-4-Amino-5-oxopentanoate. Reaction R04109. No gene is listed for this step.
3) (S)-4-Amino-5-oxopentanoate => 5-Aminolevulinate. 5-Aminolevulinate <=> (S)-4-Amino-5-oxopentanoate (R02272, EC 5.4.3.8). Catalysed by glutamate-1-semialdehyde 2,1-aminomutase: 118423637.
4) 5-Aminolevulinate => Porphobilinogen. Reaction R00036. No gene is listed for this step.
5) Porphobilinogen => Hydroxymethylbilane. 4 Porphobilinogen + H2O <=> Hydroxymethylbilane + 4 Ammonia (R00084, EC 2.5.1.61). Catalysed by hydroxymethylbilane synthase: 118409942.
6) Hydroxymethylbilane => Uroporphyrinogen III. Hydroxymethylbilane <=> Uroporphyrinogen III + H2O (R03165, EC 4.2.1.75). Catalysed by uroporphyrinogen-III synthase: 118415031.
7) Uroporphyrinogen III => Coproporphyrinogen III. Uroporphyrinogen III <=> Coproporphyrinogen III + 4 CO2 (R03197, EC 4.1.1.37). Catalysed by uroporphyrinogen decarboxylase: 118431811.
8) Coproporphyrinogen III => Protoporphyrinogen IX. Coproporphyrinogen III + Oxygen <=> Protoporphyrinogen IX + 2 CO2 + 2 H2O (R03220, EC 1.3.3.3). Catalysed by coproporphyrinogen III oxidase: 118409718.
9) Protoporphyrinogen IX => Protoporphyrin. Protoporphyrinogen IX + 3 Oxygen <=> Protoporphyrin + 3 Hydrogen peroxide (R03222, EC 1.3.3.4). Catalysed by protoporphyrinogen/coproporphyrinogen III oxidase: 118404689.
10) Protoporphyrin => Heme. Protoporphyrin + Fe2+ <=> Heme + 2 H+ (R00310, EC 4.98.1.1). Catalysed by protoporphyrin/coproporphyrin ferrochelatase: 118411936.

## Heme biosynthesis, bacteria, glutamyl-tRNA => coproporphyrin III => heme (module M00926, partly present)
1) L-Glutamyl-tRNA(Glu) => (S)-4-Amino-5-oxopentanoate. Reaction R04109. No gene is listed for this step.
2) (S)-4-Amino-5-oxopentanoate => 5-Aminolevulinate. Reaction R02272 (118423637), as in step 3 of module M00121.
3) 5-Aminolevulinate => Porphobilinogen. Reaction R00036. No gene is listed for this step.
4) Porphobilinogen => Hydroxymethylbilane. Reaction R00084 (118409942), as in step 5 of module M00121.
5) Hydroxymethylbilane => Uroporphyrinogen III. Reaction R03165 (118415031), as in step 6 of module M00121.
6) Uroporphyrinogen III => Coproporphyrinogen III. Reaction R03197 (118431811), as in step 7 of module M00121.
7) Coproporphyrinogen III => Coproporphyrin III. Coproporphyrinogen III + 3 Oxygen <=> Coproporphyrin III + 3 Hydrogen peroxide (R04178, EC 1.3.3.15). Catalysed by protoporphyrinogen/coproporphyrinogen III oxidase: 118404689.
8) Coproporphyrin III => Fe-coproporphyrin III. Fe-coproporphyrin III + 2 H+ <=> Coproporphyrin III + Fe2+ (R11329, EC 4.99.1.9). Catalysed by protoporphyrin/coproporphyrin ferrochelatase: 118411936.
9) Fe-coproporphyrin III => Heme. Reaction R11522. No gene is listed for this step.

## NAD biosynthesis, aspartate => quinolinate => NAD (module M00115, partly present)
1) L-Aspartate => Iminoaspartate. L-Aspartate + NAD+ <=> Iminoaspartate + NADH + H+ (R07410, EC 1.4.1.21). Catalysed by aspartate dehydrogenase: 118426573. Alternatively: L-Aspartate + NADP+ <=> Iminoaspartate + NADPH + H+ (R07407, EC 1.4.1.21). Catalysed by aspartate dehydrogenase: 118426573.
2) Iminoaspartate => Quinolinate. Reaction R04292. No gene is listed for this step.
3) Quinolinate => Nicotinate D-ribonucleotide. Reaction R03348 (118425899), as in step 7 of module M00912.
4) Nicotinate D-ribonucleotide => Deamino-NAD+. Reaction R03005 (118406795, 118406834, 118414162), as in step 8 of module M00912.
5) Deamino-NAD+ => NAD+. Reaction R00257 (118406740), as in step 9 of module M00912.

## De novo pyrimidine biosynthesis, glutamine (+ PRPP) => UMP (module M00051, partly present)
1) L-Glutamine => Carbamoyl phosphate. 2 ATP + L-Glutamine + HCO3- + H2O <=> 2 ADP + Orthophosphate + L-Glutamate + Carbamoyl phosphate (R00575, EC 6.3.5.5). Catalysed by carbamoyl-phosphate synthase / aspartate carbamoyltransferase / dihydroorotase: 118409817.
2) Carbamoyl phosphate => N-Carbamoyl-L-aspartate. Carbamoyl phosphate + L-Aspartate <=> Orthophosphate + N-Carbamoyl-L-aspartate (R01397, EC 2.1.3.2). Catalysed by carbamoyl-phosphate synthase / aspartate carbamoyltransferase / dihydroorotase: 118409817.
3) N-Carbamoyl-L-aspartate => (S)-Dihydroorotate. (S)-Dihydroorotate + H2O <=> N-Carbamoyl-L-aspartate (R01993, EC 3.5.2.3). Catalysed by carbamoyl-phosphate synthase / aspartate carbamoyltransferase / dihydroorotase: 118409817.
4) (S)-Dihydroorotate => Orotate. (S)-Dihydroorotate + Quinone <=> Orotate + Hydroquinone (R01868, EC 1.3.5.2). Catalysed by dihydroorotate dehydrogenase: 118417007.
5) Orotate + 5-Phospho-alpha-D-ribose 1-diphosphate => Orotidine 5'-phosphate. Reaction R01870. No gene is listed for this step.
6) Orotidine 5'-phosphate => UMP. Reaction R00965. No gene is listed for this step.

## Lipoic acid biosynthesis, plants and bacteria, octanoyl-ACP => dihydrolipoyl-E2/H (module M00881, partly present)
1) Octanoyl-[acp] => [Lipoyl-carrier protein E2]-N6-octanoyl-L-lysine. Octanoyl-[acp] + Lipoyl-carrier protein E2 <=> [Lipoyl-carrier protein E2]-N6-octanoyl-L-lysine + Acyl-carrier protein (R12427, EC 2.3.1.181). Catalysed by lipoyltransferase 1: 118413260, 118413261.
2) [Lipoyl-carrier protein E2]-N6-octanoyl-L-lysine => Enzyme N6-(dihydrolipoyl)lysine. [Lipoyl-carrier protein E2]-N6-octanoyl-L-lysine + [Fe-S] cluster scaffold protein carrying a [4Fe-4S]2+ cluster + 2 S-Adenosyl-L-methionine + 2 Reduced [2Fe-2S] ferredoxin + 8 H+ <=> Enzyme N6-(dihydrolipoyl)lysine + [Fe-S] cluster scaffold protein + 2 Hydrogen sulfide + 4 Fe2+ + 2 L-Methionine + 2 5'-Deoxyadenosine + 2 Oxidized [2Fe-2S] ferredoxin (R12423, EC 2.8.1.8). Catalysed by lipoyl synthase: 118419962.
3) From the substrate of step 1: Octanoyl-[acp] => [Glycine cleavage system H]-N6-octanoyl-L-lysine. Reaction R12428 (118405675), as in step 1 of module M00883.
4) [Glycine cleavage system H]-N6-octanoyl-L-lysine => Dihydrolipoylprotein. Reaction R12424 (118419962), as in step 2 of module M00883.

## Further reactions
Malonyl-[acp] methyl ester => 3-Ketoglutaryl-[acp] methyl ester. Malonyl-[acp] methyl ester + Malonyl-[acyl-carrier protein] <=> 3-Ketoglutaryl-[acp] methyl ester + CO2 + Acyl-carrier protein (R10115, EC 2.3.1.179). Catalysed by 3-oxoacyl-[acyl-carrier-protein] synthase II: 118419499.
Glutaryl-[acp] methyl ester => 3-Ketopimeloyl-[acp] methyl ester. Glutaryl-[acp] methyl ester + Malonyl-[acyl-carrier protein] <=> 3-Ketopimeloyl-[acp] methyl ester + CO2 + Acyl-carrier protein (R10119, EC 2.3.1.179). Catalysed by 3-oxoacyl-[acyl-carrier-protein] synthase II: 118419499.
Riboflavin => FMN. ATP + Riboflavin <=> ADP + FMN (R00549, EC 2.7.1.26). Catalysed by riboflavin kinase: 118412322.
FMN => FAD. ATP + FMN <=> Diphosphate + FAD (R00161, EC 2.7.7.2). Catalysed by FAD synthetase: 118408680.
5-Methoxy-2-methyl-3-(all-trans-polyprenyl)benzene-1,4-diol => 3-Demethylubiquinol. 5-Methoxy-2-methyl-3-(all-trans-polyprenyl)benzene-1,4-diol + Reduced acceptor + Oxygen <=> 3-Demethylubiquinol + Acceptor + H2O (R12067, EC 1.14.99.60). Catalysed by 3-demethoxyubiquinol 3-hydroxylase: 118425775.
Cob(II)yrinate a,c diamide => Adenosyl cobyrinate a,c diamide. 2 ATP + 2 Cob(II)yrinate a,c diamide + [Reduced NADPH---hemoprotein reductase] <=> 2 Triphosphate + 2 Adenosyl cobyrinate a,c diamide + [Oxidized NADPH---hemoprotein reductase] (R12184, EC 2.5.1.17). Catalysed by cob(I)alamin adenosyltransferase: 118426143.
D-Fructose 6-phosphate => D-Mannose 6-phosphate. D-Mannose 6-phosphate <=> D-Fructose 6-phosphate (R00772, EC 5.3.1.8). Catalysed by mannose-6-phosphate isomerase: 118403832, 118428177.
D-Mannose 6-phosphate <=> D-Mannose 1-phosphate (R01818, EC 5.4.2.8). Catalysed by phosphomannomutase: 118429743.
D-Mannose 1-phosphate => GDP-mannose. GTP + D-Mannose 1-phosphate <=> Diphosphate + GDP-mannose (R00885, EC 2.7.7.13). Catalysed by mannose-1-phosphate guanylyltransferase: 118409757, 118416013.
Glycine => 5-Aminolevulinate. Succinyl-CoA + Glycine <=> 5-Aminolevulinate + CoA + CO2 (R00830, EC 2.3.1.37). Catalysed by 5-aminolevulinate synthase: 118415343.
Dihydropteroate => Dihydrofolate. ATP + Dihydropteroate + L-Glutamate <=> ADP + Orthophosphate + Dihydrofolate (R02237, EC 6.3.2.17). Catalysed by folylpolyglutamate synthase: 118421641.
Dihydrofolate <=> Tetrahydrofolate. Tetrahydrofolate + NAD+ <=> Dihydrofolate + NADH + H+ (R00936, EC 1.5.1.3). Catalysed by dihydrofolate reductase: 118412318.
Dihydrofolate <=> Tetrahydrofolate. Tetrahydrofolate + NADP+ <=> Dihydrofolate + NADPH + H+ (R00939, EC 1.5.1.3). Catalysed by dihydrofolate reductase: 118412318.
2-Oxo-3-hydroxy-4-phosphobutanoate <=> O-Phospho-4-hydroxy-L-threonine. O-Phospho-4-hydroxy-L-threonine + 2-Oxoglutarate <=> 2-Oxo-3-hydroxy-4-phosphobutanoate + L-Glutamate (R05085, EC 2.6.1.52). Catalysed by phosphoserine aminotransferase: 118411549.
Pyridoxine phosphate => Pyridoxal phosphate. Pyridoxine phosphate + Oxygen <=> Hydrogen peroxide + Pyridoxal phosphate (R00278, EC 1.4.3.5). Catalysed by pyridoxamine 5'-phosphate oxidase: 118424069.
Thiamin monophosphate => Thiamine. Thiamin monophosphate + H2O <=> Thiamine + Orthophosphate (R02135, EC 3.1.3.1). Catalysed by alkaline phosphatase: 118409202, 118410997, 118418799, 118418801, 118418802, 118419277, 118420006, 118430189, 118430446.
Thiamine => Thiamin diphosphate. ATP + Thiamine <=> AMP + Thiamin diphosphate (R00619, EC 2.7.6.2). Catalysed by thiamine pyrophosphokinase: 118403807.
L-Valine <=> 3-Methyl-2-oxobutanoic acid. L-Valine + 2-Oxoglutarate <=> 3-Methyl-2-oxobutanoic acid + L-Glutamate (R01214, EC 2.6.1.42). Catalysed by branched-chain amino acid aminotransferase: 118413145.
3-Aminopropanal => beta-Alanine. 3-Aminopropanal + NAD+ + H2O <=> beta-Alanine + NADH + H+ (R00904, EC 1.2.1.3). Catalysed by aldehyde dehydrogenase (NAD+): 118406638, 118425787, 118426095.
7,8-Dihydroneopterin 3'-triphosphate => 7,8-Dihydroneopterin. 7,8-Dihydroneopterin 3'-triphosphate + 3 H2O <=> 7,8-Dihydroneopterin + 3 Orthophosphate (R04620, EC 3.1.3.1). Catalysed by alkaline phosphatase: 118409202, 118410997, 118418799, 118418801, 118418802, 118419277, 118420006, 118430189, 118430446.
Phylloquinol => Vitamin K1 epoxide. Gla protein + Vitamin K1 epoxide + H2O <=> Gla protein precursor + Phylloquinol + CO2 + Oxygen (R05144, EC 4.1.1.90). Catalysed by vitamin K-dependent gamma-carboxylase: 118417156, 118425987.
Vitamin K1 epoxide => Phylloquinone. Phylloquinone + Oxidized dithiothreitol + H2O <=> Vitamin K1 epoxide + Dithiothreitol (R03511, EC 1.17.4.4). Catalysed by vitamin-K-epoxide reductase (warfarin-sensitive): 118425571, 118426307.
Heme => Heme O. Heme + H2O + trans,trans-Farnesyl diphosphate <=> Heme O + Diphosphate (R07411, EC 2.5.1.141). Catalysed by heme o synthase: 118428691.
Heme O => Heme A. Heme O + H2O + 2 Acceptor <=> Heme A + 2 Reduced acceptor (R07412, EC 1.17.99.9). Catalysed by heme a synthase: 118414312.
GTP => 7,8-Dihydroneopterin 3'-triphosphate. GTP + H2O <=> 7,8-Dihydroneopterin 3'-triphosphate + Formate (R00424, EC 3.5.4.16). Catalysed by GTP cyclohydrolase IA: 118416072, 118421325.
7,8-Dihydroneopterin 3'-triphosphate => 6-Pyruvoyltetrahydropterin. 7,8-Dihydroneopterin 3'-triphosphate <=> 6-Pyruvoyltetrahydropterin + Triphosphate (R04286, EC 4.2.3.12). Catalysed by 6-pyruvoyltetrahydropterin/6-carboxytetrahydropterin synthase: 118418052.
6-Pyruvoyltetrahydropterin => Tetrahydrobiopterin. Tetrahydrobiopterin + 2 NADP+ <=> 6-Pyruvoyltetrahydropterin + 2 NADPH + 2 H+ (R08208, EC 1.1.1.153). Catalysed by sepiapterin reductase: 118409801, 118412662, 118414398, 118423522, 118427753, 118430567.
Menaquinol => 2,3-Epoxymenaquinone. 2,3-Epoxymenaquinone + Gla protein + H2O <=> Menaquinol + Gla protein precursor + CO2 + Oxygen (R09991, EC 4.1.1.90). Catalysed by vitamin K-dependent gamma-carboxylase: 118417156, 118425987.
2,3-Epoxymenaquinone => Menaquinone. 2,3-Epoxymenaquinone + Dithiothreitol <=> Menaquinone + Oxidized dithiothreitol + H2O (R09992, EC 1.17.4.4). Catalysed by vitamin-K-epoxide reductase (warfarin-sensitive): 118425571, 118426307.
NAD+ => NADP+. ATP + NAD+ <=> ADP + NADP+ (R00104, EC 2.7.1.23). Catalysed by NAD+ kinase: 118429998, 118431280.
Dihydrofolate <=> Folate. Dihydrofolate + NAD+ <=> Folate + NADH + H+ (R02235, EC 1.5.1.3). Catalysed by dihydrofolate reductase: 118412318.
Folate => Tetrahydrofolate. Tetrahydrofolate + 2 NAD+ <=> Folate + 2 NADH + 2 H+ (R00937, EC 1.5.1.3). Catalysed by dihydrofolate reductase: 118412318.
Tetrahydrofolate <=> THF-L-glutamate. ATP + Tetrahydrofolate + L-Glutamate <=> ADP + Orthophosphate + THF-L-glutamate (R00942, EC 6.3.2.17). Catalysed by folylpolyglutamate synthase: 118421641.
Folate => Tetrahydrofolate. Tetrahydrofolate + 2 NADP+ <=> Folate + 2 NADPH + 2 H+ (R00940, EC 1.5.1.3). Catalysed by dihydrofolate reductase: 118412318.
Dihydrofolate <=> Folate. Dihydrofolate + NADP+ <=> Folate + NADPH + H+ (R02236, EC 1.5.1.3). Catalysed by dihydrofolate reductase: 118412318.
UDP-glucuronate <=> UDP-D-galacturonate (R01385, EC 5.1.3.6). Catalysed by UDP-glucuronate 4-epimerase: 118419307, 118420652.
Enzyme N6-(dihydrolipoyl)lysine <=> Enzyme N6-(lipoyl)lysine. Enzyme N6-(dihydrolipoyl)lysine + NAD+ <=> Enzyme N6-(lipoyl)lysine + NADH + H+ (R07618, EC 1.8.1.4). Catalysed by dihydrolipoyl dehydrogenase: 118408598.
beta-Carotene => Retinal. beta-Carotene + Oxygen <=> 2 Retinal (R00032, EC 1.13.11.63). Catalysed by beta-carotene 15,15'-dioxygenase: 118405416, 118405420, 118409706, 118412454, 118425838, 118430335.
Pyridoxal <=> Pyridoxal phosphate. Pyridoxal phosphate + H2O <=> Pyridoxal + Orthophosphate (R00173, EC 3.1.3.74). Catalysed by pyridoxal phosphate phosphatase PHOSPHO2: 118423306, 118424388, 118425050, 118425174, 118426741.
Pyridoxal <=> Pyridoxal phosphate. ATP + Pyridoxal <=> ADP + Pyridoxal phosphate (R00174, EC 2.7.1.35). Catalysed by pyridoxine kinase: 118408010.
L-Methionine => S-Adenosyl-L-methionine. Orthophosphate + Diphosphate + S-Adenosyl-L-methionine <=> ATP + L-Methionine + H2O (R00177, EC 2.5.1.6). Catalysed by S-adenosylmethionine synthetase: 118411198, 118420301, 118426670.
Nicotinate => Nicotinate D-ribonucleotide. Nicotinate D-ribonucleotide + Diphosphate + ADP + Orthophosphate <=> Nicotinate + 5-Phospho-alpha-D-ribose 1-diphosphate + ATP + H2O + H+ (R01724, EC 6.3.4.21). Catalysed by nicotinate phosphoribosyltransferase: 118404647.
Cob(I)alamin => Cobamide coenzyme. ATP + Cob(I)alamin <=> Triphosphate + Cobamide coenzyme (R01492, EC 2.5.1.17). Catalysed by cob(I)alamin adenosyltransferase: 118426143.
Biopterin => Tetrahydrobiopterin. Tetrahydrobiopterin + 2 NADP+ <=> Biopterin + 2 NADPH + 2 H+ (R01812, EC 1.5.1.33). Catalysed by pteridine reductase: 118430015.
Pyridoxine <=> Pyridoxine phosphate. ATP + Pyridoxine <=> ADP + Pyridoxine phosphate (R01909, EC 2.7.1.35). Catalysed by pyridoxine kinase: 118408010.
Pyridoxine <=> Pyridoxine phosphate. Pyridoxine + Orthophosphate <=> Pyridoxine phosphate + H2O (R01911, EC 3.1.3.74). Catalysed by pyridoxal phosphate phosphatase PHOSPHO2: 118423306, 118424388, 118425050, 118425174, 118426741.
Retinol <=> Retinal. Retinol + NAD+ <=> Retinal + NADH + H+ (R02124, EC 1.1.1.105). Catalysed by all-trans-retinol dehydrogenase (NAD+): 118404158, 118404160, 118404373, 118404535, 118417376.
3-(4-Hydroxyphenyl)pyruvate => Homogentisate. 3-(4-Hydroxyphenyl)pyruvate + Oxygen <=> Homogentisate + CO2 (R02521, EC 1.13.11.27). Catalysed by 4-hydroxyphenylpyruvate dioxygenase: 118426065.
L-Cysteine => [Enzyme]-S-sulfanylcysteine. [Enzyme]-cysteine + L-Cysteine <=> [Enzyme]-S-sulfanylcysteine + L-Alanine (R07460, EC 2.8.1.7). Catalysed by cysteine desulfurase: 118408872, 118417304.
Retinol <=> Retinal. Retinol + NADP+ <=> Retinal + NADPH + H+ (R08379, EC 1.1.1.300). Catalysed by short-chain dehydrogenase/reductase 3: 118417570, 118417791; retinol dehydrogenase 12: 118408712, 118408714, 118411344, 118413154, 118413188, 118413202, 118415706, 118415774, 118418323, 118422789, 118422994, 118424249, 118424741, 118424984, 118425805, 118427896, 118428962; retinol dehydrogenase 13: 118422756.
Biopterin => 7,8-Dihydrobiopterin. 7,8-Dihydrobiopterin + NADP+ <=> Biopterin + NADPH + H+ (R12644, EC 1.5.1.33). Catalysed by pteridine reductase: 118430015.
7,8-Dihydrobiopterin => Tetrahydrobiopterin. Tetrahydrobiopterin + NADP+ <=> 7,8-Dihydrobiopterin + NADPH + H+ (R11765, EC 1.5.1.3, 1.5.1.33). Catalysed by dihydrofolate reductase: 118412318; pteridine reductase: 118430015.
THF-polyglutamate <=> THF-polyglutamate. ATP + THF-polyglutamate(n) + L-Glutamate <=> ADP + Orthophosphate + THF-polyglutamate(n+1) (R04241, EC 6.3.2.17). Catalysed by folylpolyglutamate synthase: 118421641.
THF-polyglutamate => Tetrahydrofolate. THF-polyglutamate + (n-1) H2O <=> Tetrahydrofolate + (n-1) L-Glutamate (R04242, EC 3.4.19.9). Catalysed by gamma-glutamyl hydrolase: 118428959, 118428980.

## Modules complete in this genome
Ubiquinone biosynthesis, eukaryotes, 4-hydroxybenzoate + polyprenyl-PP => ubiquinone (M00128)
Ascorbate biosynthesis, animals, glucose-1P => ascorbate (M00129)
Adenine ribonucleotide biosynthesis, IMP => ADP,ATP (M00049)
Pyrimidine ribonucleotide biosynthesis, UMP => UDP/UTP,CDP/CTP (M00052)
C1-unit interconversion, eukaryotes (M00141)
Glutathione biosynthesis, glutamate => glutathione (M00118)
Coenzyme A biosynthesis, pantothenate => CoA (M00120)
Tetrahydrobiopterin biosynthesis, GTP => BH4 (M00842)
Lipoic acid biosynthesis, eukaryotes, octanoyl-ACP => dihydrolipoyl-H (M00882)
Lipoic acid biosynthesis, animals and bacteria, octanoyl-ACP => dihydrolipoyl-H => dihydrolipoyl-E2 (M00883)
Molybdenum cofactor biosynthesis, GTP => molybdenum cofactor (M00880)
NAD biosynthesis, tryptophan => quinolinate => NAD (M00912)
